# Biosynthesis of secondary metabolites - Streptomyces griseus (part 2 of 3)
KEGG pathway sgr01110
Organism: Streptomyces griseus (Prokaryotes > Bacteria > Actinomycetota > Streptomyces)
Derived from the reference map by orthology, which does not show that the pathway is active here.

dTDP-L-megosamine biosynthesis (module M00800, partly present):
(4) dTDP-3-N,N-dimethylamino-2,3,6-trideoxy-4-keto-D-glucose <=> dTDP-3-N,N-dimethylamino-4-oxo-2,3,6-trideoxy-L-allose (R11046, EC 5.1.3.-). Catalysed by 5-epimerase: SGR_629.
(5) dTDP-3-N,N-dimethylamino-4-oxo-2,3,6-trideoxy-L-allose <=> dTDP-L-megosamine. Reaction R11047. No gene is listed for this step.

Ergothioneine biosynthesis, bacteria, histidine => ergothioneine (module M01062, partly present):
(1) L-Glutamate + L-Cysteine => gamma-L-Glutamyl-L-cysteine. ATP + L-Glutamate + L-Cysteine <=> ADP + Orthophosphate + gamma-L-Glutamyl-L-cysteine (R00894, EC 6.3.2.2). Catalysed by glutamate---cysteine ligase: SGR_695.
(2) New starting compound: L-Histidine => Hercynine. L-Histidine + 3 S-Adenosyl-L-methionine + H+ <=> Hercynine + 3 S-Adenosyl-L-homocysteine (R01169, EC 2.1.1.44). Catalysed by L-histidine Nalpha-methyltransferase: SGR_698.
(3) gamma-L-Glutamyl-L-cysteine + Hercynine => gamma-L-Glutamyl-S-(hercyn-2-yl)-L-cysteine S-oxide. Hercynine + gamma-L-Glutamyl-L-cysteine + Oxygen <=> gamma-L-Glutamyl-S-(hercyn-2-yl)-L-cysteine S-oxide + H2O (R11013, EC 1.14.99.50). Catalysed by gamma-glutamyl hercynylcysteine S-oxide synthase: SGR_696.
(4) gamma-L-Glutamyl-S-(hercyn-2-yl)-L-cysteine S-oxide => S-(Hercyn-2-yl)-L-cysteine S-oxide. gamma-L-Glutamyl-S-(hercyn-2-yl)-L-cysteine S-oxide + H2O <=> S-(Hercyn-2-yl)-L-cysteine S-oxide + L-Glutamate (R11021, EC 3.5.1.118). Catalysed by gamma-glutamyl hercynylcysteine S-oxide hydrolase: SGR_697.
(5) S-(Hercyn-2-yl)-L-cysteine S-oxide => Ergothioneine. Reaction R11023. No gene is listed for this step.

Zeaxanthin biosynthesis, lycopene => beta-carotene => zeaxanthin (module M01045, partly present):
(1) Lycopene <=> gamma-Carotene (R05341, EC 5.5.1.19). Catalysed by lycopene beta-cyclase: crtY2 (SGR_54t), crtY (SGR_6824), crtY3 (SGR_7085t).
(2) gamma-Carotene <=> beta-Carotene (R03824, EC 5.5.1.19). Catalysed by lycopene beta-cyclase: crtY2, crtY, crtY3.
(3) beta-Carotene <=> beta-Cryptoxanthin. Reaction R07558. No gene is listed for this step.
(4) beta-Cryptoxanthin <=> Zeaxanthin. Reaction R07559. No gene is listed for this step.

Further reactions:
- OPC8-CoA <=> trans-2-Enoyl-OPC8-CoA. OPC8-CoA + FAD <=> trans-2-Enoyl-OPC8-CoA + FADH2 (R07888, EC 1.3.3.6). Catalysed by acyl-CoA oxidase: SGR_142, SGR_6404, SGR_6637.
- 3-Oxo-OPC8-CoA <=> OPC6-CoA. OPC6-CoA + Acetyl-CoA <=> CoA + 3-Oxo-OPC8-CoA (R07891, EC 2.3.1.16). Catalysed by acetyl-CoA acyltransferase: SGR_5170, SGR_5494, SGR_1477, SGR_5204.
- OPC6-CoA <=> trans-2-Enoyl-OPC6-CoA. OPC6-CoA + FAD <=> trans-2-Enoyl-OPC6-CoA + FADH2 (R07892, EC 1.3.3.6). Catalysed by acyl-CoA oxidase: SGR_142, SGR_6404, SGR_6637.
- 3-Oxo-OPC6-CoA <=> OPC4-CoA. OPC4-CoA + Acetyl-CoA <=> CoA + 3-Oxo-OPC6-CoA (R07895, EC 2.3.1.16). Catalysed by acetyl-CoA acyltransferase: SGR_5170, SGR_5494, SGR_1477, SGR_5204.
- OPC4-CoA <=> trans-2-Enoyl-OPC4-CoA. OPC4-CoA + FAD <=> trans-2-Enoyl-OPC4-CoA + FADH2 (R07896, EC 1.3.3.6). Catalysed by acyl-CoA oxidase: SGR_142, SGR_6404, SGR_6637.
- 3-Oxo-OPC4-CoA <=> (+)-7-Isojasmonic acid CoA. (+)-7-Isojasmonic acid CoA + Acetyl-CoA <=> CoA + 3-Oxo-OPC4-CoA (R07899, EC 2.3.1.16). Catalysed by acetyl-CoA acyltransferase: SGR_5170, SGR_5494, SGR_1477, SGR_5204.
- Acetyl-CoA <=> Acetoacetyl-CoA. 2 Acetyl-CoA <=> CoA + Acetoacetyl-CoA (R00238, EC 2.3.1.16, 2.3.1.9). Catalysed by acetyl-CoA C-acetyltransferase: SGR_1380, SGR_2138, SGR_4215, SGR_4450, SGR_5170, SGR_5494, SGR_6835, SGR_994; acetyl-CoA acyltransferase: SGR_5170, SGR_5494, SGR_1477, SGR_5204.
- trans-Anhydromevalonate 5-phosphate <=> Isopentenyl phosphate. trans-Anhydromevalonate 5-phosphate <=> Isopentenyl phosphate + CO2 (R12895, EC 4.1.1.126). Catalysed by flavin prenyltransferase: SGR_4204.
- Chorismate <=> 2-Amino-2-deoxyisochorismate. 2-Amino-2-deoxyisochorismate + L-Glutamate <=> Chorismate + L-Glutamine (R08956, EC 2.6.1.86). Catalysed by 2-amino-4-deoxychorismate synthase: SGR_5385.
- Chorismate <=> Isochorismate (R01717, EC 5.4.4.2). Catalysed by isochorismate synthase: SGR_6733.
- 2-Phosphoglycolate <=> Glycolate. 2-Phosphoglycolate + H2O <=> Glycolate + Orthophosphate (R01334, EC 3.1.3.18). Catalysed by phosphoglycolate phosphatase: SGR_3178.
- Glycolate + Oxygen <=> Glyoxylate + Hydrogen peroxide (R00475, EC 1.1.3.15). Catalysed by glycolate dehydrogenase FAD-linked subunit: SGR_4614.
- Hydrogen peroxide <=> Oxygen. 2 Hydrogen peroxide <=> Oxygen + 2 H2O (R00009, EC 1.11.1.6). Catalysed by catalase: SGR_1323, SGR_1958, SGR_2316.
- Glyoxylate + L-Glutamate <=> 2-Oxoglutarate + Glycine. Glycine + 2-Oxoglutarate <=> Glyoxylate + L-Glutamate (R00372, EC 2.6.1.-). Catalysed by 2-aminoadipate transaminase: SGR_5288.
- Glycine <=> L-Serine. 5,10-Methylenetetrahydrofolate + Glycine + H2O <=> Tetrahydrofolate + L-Serine (R00945, EC 2.1.2.1). Catalysed by glycine hydroxymethyltransferase: SGR_2047, SGR_2172, SGR_2593.
- Glycine <=> Ammonia. Glycine + Tetrahydrofolate + NAD+ <=> 5,10-Methylenetetrahydrofolate + Ammonia + CO2 + NADH + H+ (R01221, EC 1.4.1.27). Catalysed by glycine cleavage system P protein (glycine dehydrogenase): SGR_6151; dihydrolipoyl dehydrogenase: SGR_5330; glycine cleavage system T protein (aminomethyltransferase): SGR_2045; glycine cleavage system H protein: SGR_2046.
- Demethylmenaquinol <=> Menaquinol. Demethylmenaquinol + S-Adenosyl-L-methionine <=> Menaquinol + S-Adenosyl-L-homocysteine (R09736, EC 2.1.1.163). Catalysed by demethylmenaquinone methyltransferase / 2-methoxy-6-polyprenyl-1,4-benzoquinol methylase: SGR_2990.
- 4-Hydroxybenzoate + all-trans-Polyprenyl diphosphate <=> 4-Hydroxy-3-polyprenylbenzoate. all-trans-Polyprenyl diphosphate + 4-Hydroxybenzoate <=> 4-Hydroxy-3-polyprenylbenzoate + Diphosphate (R05000, EC 2.5.1.39). Catalysed by 4-hydroxybenzoate polyprenyltransferase: SGR_4202.
- 4-Hydroxy-3-polyprenylbenzoate <=> 2-Polyprenylphenol. 2-Polyprenylphenol + CO2 <=> 4-Hydroxy-3-polyprenylbenzoate (R04985, EC 4.1.1.98). Catalysed by 4-hydroxy-3-polyprenylbenzoate decarboxylase: SGR_4201; flavin prenyltransferase: SGR_4204.
- 2-Methoxy-6-all-trans-polyprenyl-1,4-benzoquinol <=> 5-Methoxy-2-methyl-3-(all-trans-polyprenyl)benzene-1,4-diol. S-Adenosyl-L-methionine + 2-Methoxy-6-all-trans-polyprenyl-1,4-benzoquinol <=> S-Adenosyl-L-homocysteine + 5-Methoxy-2-methyl-3-(all-trans-polyprenyl)benzene-1,4-diol (R09737, EC 2.1.1.201). Catalysed by demethylmenaquinone methyltransferase / 2-methoxy-6-polyprenyl-1,4-benzoquinol methylase: SGR_2990.
- 3,4-Dihydroxy-L-phenylalanine <=> 4,5-seco-Dopa. 3,4-Dihydroxy-L-phenylalanine + Oxygen <=> 4,5-seco-Dopa (R08836, EC 1.13.11.-). Catalysed by 4,5-DOPA dioxygenase extradiol: SGR_4274.
- D-Fructose 6-phosphate <=> D-Mannose 6-phosphate. D-Mannose 6-phosphate <=> D-Fructose 6-phosphate (R00772, EC 5.3.1.8). Catalysed by mannose-6-phosphate isomerase: SGR_4511.
- D-Mannose 6-phosphate <=> D-Mannose 1-phosphate (R01818, EC 5.4.2.8). Catalysed by phosphomannomutase: SGR_2627, SGR_4508; mannose-1-phosphate guanylyltransferase / phosphomannomutase: SGR_6141.
- D-Mannose 1-phosphate <=> GDP-mannose. GTP + D-Mannose 1-phosphate <=> Diphosphate + GDP-mannose (R00885, EC 2.7.7.13). Catalysed by mannose-1-phosphate guanylyltransferase: SGR_4497; mannose-1-phosphate guanylyltransferase / phosphomannomutase: SGR_6141.
- Glycine <=> 5-Aminolevulinate. Succinyl-CoA + Glycine <=> 5-Aminolevulinate + CoA + CO2 (R00830, EC 2.3.1.37). Catalysed by 5-aminolevulinate synthase: SGR_5295.
- Anthranilate <=> Anthraniloyl-CoA. ATP + Anthranilate + CoA <=> AMP + Diphosphate + Anthraniloyl-CoA (R00982, EC 6.2.1.32). Catalysed by 2-aminobenzoate-CoA ligase: SGR_1564.
- Anthraniloyl-CoA <=> 2-Methylquinolin-4-ol. Anthraniloyl-CoA + 2 Malonyl-CoA <=> 2-Methylquinolin-4-ol + 3 CO2 + 3 CoA (R12049, EC 2.3.1.-). Catalysed by acyl carrier protein: SGR_1345, SGR_3255, fabC (SGR_5106), SGR_6638.
- Indoleglycerol phosphate <=> Indole. Indoleglycerol phosphate <=> Indole + D-Glyceraldehyde 3-phosphate (R02340, EC 4.2.1.20). Catalysed by tryptophan synthase alpha chain: SGR_5472; tryptophan synthase beta chain: SGR_5471.
- L-Methionine <=> S-Adenosyl-L-methionine. Orthophosphate + Diphosphate + S-Adenosyl-L-methionine <=> ATP + L-Methionine + H2O (R00177, EC 2.5.1.6). Catalysed by S-adenosylmethionine synthetase: SGR_6058.
- L-4-Hydroxyphenylglycine + L-Arginine + L-Serine <=> Nocardicin G. 5 ATP + 3 L-4-Hydroxyphenylglycine + L-Arginine + L-Serine + H2O <=> 5 AMP + 5 Diphosphate + Nocardicin G + L-4-Hydroxyphenylglycyl-L-arginine (R10880). Catalysed by MbtH protein: SGR_2590, SGR_3256, SGR_452, SGR_576, SGR_654, SGR_6738, SGR_912.
- O-Phospho-L-serine <=> N-[(2S)-2-Amino-2-carboxyethyl]-L-glutamate. O-Phospho-L-serine + L-Glutamate <=> N-[(2S)-2-Amino-2-carboxyethyl]-L-glutamate + Orthophosphate (R11705, EC 2.5.1.140). Catalysed by N-(2-amino-2-carboxyethyl)-L-glutamate synthase: SGR_2592, SGR_3242.
- dTDP-3-methyl-4-oxo-2,6-dideoxy-D-glucose <=> dTDP-3-methyl-4-oxo-2,6-dideoxy-L-allose (R08934, EC 5.1.3.-). Catalysed by 5-epimerase: SGR_629.
- dTDP-4-oxo-2,6-dideoxy-D-allose <=> dTDP-4-oxo-2,6-dideoxy-L-mannose (R06433, EC 5.1.3.-). Catalysed by 5-epimerase: SGR_629.
- 2-Hydroxy-5-methyl-1-naphthoate <=> 2,7-Dihydroxy-5-methyl-1-naphthoate. 2-Hydroxy-5-methyl-1-naphthoate + 2 Reduced ferredoxin + 2 H+ + Oxygen <=> 2,7-Dihydroxy-5-methyl-1-naphthoate + 2 Oxidized ferredoxin + H2O (R10796, EC 1.14.15.31). Catalysed by 2-hydroxy-5-methyl-1-naphthoate 7-hydroxylase: SGR_1085, SGR_3108, SGR_622.
- (S)-beta-Tyrosyl-[pcp] <=> (S)-3-Chloro-beta-tyrosyl-[pcp]. (S)-beta-Tyrosyl-[pcp] + FADH2 + Cl- + Oxygen + H+ <=> (S)-3-Chloro-beta-tyrosyl-[pcp] + FAD + 2 H2O (R11368, EC 1.14.19.-). Catalysed by flavin reductase: SGR_610, SGR_6367.
- 3-Hydroxy-6,7,8-trimethoxy-2-naphthoate <=> 3-Hydroxy-7,8-dimethoxy-6-isopropoxy-2-naphthoate (R11389). Catalysed by radical SAM C-methyltransferase: SGR_913.
- dTDP-3-oxo-4,6-dideoxy-D-glucose <=> dTDP-3-amino-3,4,6-trideoxy-D-glucose. dTDP-3-oxo-4,6-dideoxy-D-glucose + L-Glutamate <=> dTDP-3-amino-3,4,6-trideoxy-D-glucose + 2-Oxoglutarate (R06426, EC 2.6.1.106). Catalysed by dTDP-3-amino-2,3,6-trideoxy-4-keto-D-glucose/dTDP-3-amino-3,4,6-trideoxy-alpha-D-glucose/dTDP-2,6-dideoxy-D-kanosamine transaminase: SGR_631.
- dTDP-3-oxo-2,6-dideoxy-D-glucose <=> dTDP-2,6-dideoxy-D-kanosamine (R08928). Catalysed by dTDP-3-amino-2,3,6-trideoxy-4-keto-D-glucose/dTDP-3-amino-3,4,6-trideoxy-alpha-D-glucose/dTDP-2,6-dideoxy-D-kanosamine transaminase: SGR_631.
- delta-Carotene <=> alpha-Carotene (R06962, EC 5.5.1.19). Catalysed by lycopene beta-cyclase: crtY2, crtY, crtY3.
- (R)-2-Aza-beta-tyrosyl-[pcp] <=> (R)-2-Aza-3-chloro-beta-tyrosyl-[pcp]. (R)-2-Aza-beta-tyrosyl-[pcp] + FADH2 + Cl- + Oxygen + H+ <=> (R)-2-Aza-3-chloro-beta-tyrosyl-[pcp] + FAD + 2 H2O (R11393, EC 1.14.19.-). Catalysed by flavin reductase: SGR_610, SGR_6367.
- Fe-coproporphyrin III <=> Heme. Fe-coproporphyrin III + 2 Hydrogen peroxide <=> Heme + 2 CO2 + 4 H2O (R11522, EC 1.3.98.5). Catalysed by hydrogen peroxide-dependent heme synthase: SGR_1469.
- L-Arogenate <=> L-Phenylalanine. L-Arogenate <=> L-Phenylalanine + H2O + CO2 (R00691, EC 4.2.1.51). Catalysed by prephenate dehydratase: SGR_3629.
- O-Acetyl-L-serine + Hydrogen sulfide <=> L-Cysteine. O-Acetyl-L-serine + Hydrogen sulfide <=> L-Cysteine + Acetate (R00897, EC 2.5.1.47). Catalysed by cysteine synthase: SGR_6545.
- trans,trans-Farnesyl diphosphate <=> di-trans,poly-cis-Undecaprenyl diphosphate. trans,trans-Farnesyl diphosphate + 8 Isopentenyl diphosphate <=> di-trans,poly-cis-Undecaprenyl diphosphate + 8 Diphosphate (R06447, EC 2.5.1.31). Catalysed by undecaprenyl diphosphate synthase: SGR_5015.
- trans,trans-Farnesyl diphosphate <=> (1E,4S,5E,7R)-Germacra-1(10),5-dien-11-ol. trans,trans-Farnesyl diphosphate + H2O <=> (1E,4S,5E,7R)-Germacra-1(10),5-dien-11-ol + Diphosphate (R07647, EC 4.2.3.22). Catalysed by germacradienol/geosmin synthase: geoA (SGR_6839).
- (1E,4S,5E,7R)-Germacra-1(10),5-dien-11-ol <=> Geosmin. (1E,4S,5E,7R)-Germacra-1(10),5-dien-11-ol + H2O <=> Geosmin + Acetone (R09487, EC 4.1.99.16). Catalysed by germacradienol/geosmin synthase: geoA.
- Acyl-carrier protein + Malonyl-CoA <=> Malonyl-[acyl-carrier protein]. Malonyl-CoA + Acyl-carrier protein <=> CoA + Malonyl-[acyl-carrier protein] (R01626, EC 2.3.1.39). Catalysed by [acyl-carrier-protein] S-malonyltransferase: SGR_3283, fabD (SGR_5108).
- Ultra-long-chain mono-unsaturated trans-2-enoyl-[acyl-carrier protein] <=> Ultra-long-chain mono-unsaturated acyl-[acyl-carrier protein]. Ultra-long-chain mono-unsaturated acyl-[acyl-carrier protein] + NAD+ <=> Ultra-long-chain mono-unsaturated trans-2-enoyl-[acyl-carrier protein] + NADH + H+ (R13269, EC 1.3.1.118). Catalysed by meromycolic acid enoyl-[acyl-carrier protein] reductase: SGR_5682.
- Ultra-long-chain di-unsaturated trans-2-enoyl-[acyl-carrier protein] <=> Ultra-long-chain di-unsaturated acyl-[acyl-carrier protein]. Ultra-long-chain di-unsaturated acyl-[acyl-carrier protein] + NAD+ <=> Ultra-long-chain di-unsaturated trans-2-enoyl-[acyl-carrier protein] + NADH + H+ (R13273, EC 1.3.1.118). Catalysed by meromycolic acid enoyl-[acyl-carrier protein] reductase: SGR_5682.
- Acetyl-CoA <=> Malonyl-CoA. ATP + Acetyl-CoA + HCO3- <=> ADP + Orthophosphate + Malonyl-CoA (R00742, EC 6.4.1.2). Catalysed by acetyl-CoA/propionyl-CoA/long-chain acyl-CoA carboxylase, biotin carboxylase, biotin carboxyl carrier protein: SGR_2621.
- Acetaldehyde <=> Acetate. Acetaldehyde + NAD+ + H2O <=> Acetate + NADH + H+ (R00710, EC 1.2.1.3). Catalysed by aldehyde dehydrogenase (NAD+): SGR_2630, SGR_4071, SGR_5177, SGR_5794, SGR_6067.
- Acetate <=> Acetyl-CoA. ATP + Acetate + CoA <=> AMP + Diphosphate + Acetyl-CoA (R00235, EC 6.2.1.1). Catalysed by acetyl-CoA synthetase: SGR_1334, SGR_3326.
- Propanoyl-CoA + Acetyl-CoA <=> 2-Methylacetoacetyl-CoA. Propanoyl-CoA + Acetyl-CoA <=> CoA + 2-Methylacetoacetyl-CoA (R00927, EC 2.3.1.16). Catalysed by acetyl-CoA acyltransferase: SGR_5170, SGR_5494, SGR_1477, SGR_5204.
- cis-beta-D-Glucosyl-2-hydroxycinnamate <=> cis-2-Hydroxycinnamate. cis-beta-D-Glucosyl-2-hydroxycinnamate + H2O <=> cis-2-Hydroxycinnamate + D-Glucose (R04998, EC 3.2.1.21). Catalysed by beta-glucosidase: SGR_3126; beta-glucosidase: SGR_1431, SGR_1972, SGR_2426, SGR_3215, SGR_371, SGR_4738, SGR_752.
- Acetaldehyde <=> Acetate. Acetaldehyde + NADP+ + H2O <=> Acetate + NADPH + H+ (R00711, EC 1.2.1.-). Catalysed by aldehyde dehydrogenase: SGR_351.
- Malonyl-CoA <=> 3-Hydroxyhexadeca-4,6,8,10,12,14-hexaenoyl-[acp]. 8 Malonyl-CoA + 7 NADPH + 7 H+ + Acyl-carrier protein <=> 3-Hydroxyhexadeca-4,6,8,10,12,14-hexaenoyl-[acp] + 8 CoA + 8 CO2 + 6 H2O + 7 NADP+ (R11435). Catalysed by enediyne polyketide synthase: pksE (SGR_609).
- 3-Hydroxyhexadeca-4,6,8,10,12,14-hexaenoyl-[acp] <=> 1,3,5,7,9,11,13-Pentadecaheptaene. 3-Hydroxyhexadeca-4,6,8,10,12,14-hexaenoyl-[acp] <=> 1,3,5,7,9,11,13-Pentadecaheptaene + CO2 + Acyl-carrier protein (R11436). Catalysed by enediyne core biosynthesis thioesterase: tebC (SGR_604).
- Malonyl-CoA <=> Dodecanoyl-[acyl-carrier protein]. Malonyl-CoA + Acetyl-CoA <=> Dodecanoyl-[acyl-carrier protein] (R11671). Catalysed by 3-oxoacyl-[acyl-carrier protein] reductase: SGR_1285, SGR_1762, SGR_2441, SGR_3149, SGR_3246, SGR_4214, SGR_5083, SGR_5492, SGR_5662, SGR_5681, SGR_6216, SGR_661, SGR_859; [acyl-carrier-protein] S-malonyltransferase: SGR_3283, fabD.
- L-Aspartate <=> Oxaloacetate. L-Aspartate + 2-Oxoglutarate <=> Oxaloacetate + L-Glutamate (R00355, EC 2.6.1.1). Catalysed by aspartate aminotransferase: SGR_2877, SGR_3484.
- Phosphoenolpyruvate + Glycerone <=> Pyruvate + Glycerone phosphate (R01012, EC 2.7.1.121). Catalysed by phosphoenolpyruvate---glycerone phosphotransferase subunit DhaK: SGR_6662, SGR_776.
- Glycerone phosphate <=> sn-Glycerol 1-phosphate. sn-Glycerol 1-phosphate + NAD+ <=> Glycerone phosphate + NADH + H+ (R05679, EC 1.1.1.261). Catalysed by glycerol-1-phosphate dehydrogenase [NAD(P)+]: SGR_971.
- Glycerone phosphate <=> sn-Glycerol 1-phosphate. sn-Glycerol 1-phosphate + NADP+ <=> Glycerone phosphate + NADPH + H+ (R05680, EC 1.1.1.261). Catalysed by glycerol-1-phosphate dehydrogenase [NAD(P)+]: SGR_971.
- Pyruvate <=> Phosphoenolpyruvate. ATP + Pyruvate + H2O <=> AMP + Phosphoenolpyruvate + Orthophosphate (R00199, EC 2.7.9.2). Catalysed by pyruvate, water dikinase: SGR_596.
- Pyruvate <=> Phosphoenolpyruvate. ATP + Pyruvate <=> ADP + Phosphoenolpyruvate (R00200, EC 2.7.1.40). Catalysed by pyruvate kinase: SGR_2113, SGR_5516.
- Pyruvate <=> Acetyl-CoA. Pyruvate + CoA + NAD+ <=> Acetyl-CoA + CO2 + NADH + H+ (R00209, EC 1.2.1.104). Catalysed by pyruvate dehydrogenase E1 component: SGR_5130, SGR_5327; dihydrolipoyl dehydrogenase: SGR_5330; pyruvate dehydrogenase E2 component (dihydrolipoyllysine-residue acetyltransferase): SGR_5329.
- Pyruvate <=> Acetyl-CoA. 2 Reduced ferredoxin + Acetyl-CoA + CO2 + 2 H+ <=> 2 Oxidized ferredoxin + Pyruvate + CoA (R01196, EC 1.2.7.11). Catalysed by 2-oxoglutarate/2-oxoacid ferredoxin oxidoreductase subunit alpha: SGR_2929; 2-oxoglutarate/2-oxoacid ferredoxin oxidoreductase subunit beta: SGR_2930.
- Oxaloacetate <=> Phosphoenolpyruvate. GTP + Oxaloacetate <=> GDP + Phosphoenolpyruvate + CO2 (R00431, EC 4.1.1.32). Catalysed by phosphoenolpyruvate carboxykinase (GTP): SGR_2556.
- Oxaloacetate <=> Phosphoenolpyruvate. ITP + Oxaloacetate <=> IDP + Phosphoenolpyruvate + CO2 (R00726, EC 4.1.1.32). Catalysed by phosphoenolpyruvate carboxykinase (GTP): SGR_2556.
- 4-Coumarate <=> 4-Hydroxystyrene. 4-Coumarate <=> 4-Hydroxystyrene + CO2 (R02952, EC 4.1.1.102). Catalysed by flavin prenyltransferase: SGR_4204.
- Sinapyl alcohol <=> Syringyl lignin (R03919, EC 1.11.1.21). Catalysed by catalase-peroxidase: SGR_6387.
- L-Tyrosine <=> 3,4-Dihydroxy-L-phenylalanine. L-Tyrosine + Oxygen <=> 3,4-Dihydroxy-L-phenylalanine + H2O (R00731, EC 1.14.18.1). Catalysed by tyrosinase: melC2-2 (SGR_2447), melC2-1 (SGR_527).
- L-Tyrosine <=> 3-(4-Hydroxyphenyl)pyruvate. L-Tyrosine + 2-Oxoglutarate <=> 3-(4-Hydroxyphenyl)pyruvate + L-Glutamate (R00734, EC 2.6.1.1, 2.6.1.9). Catalysed by aspartate aminotransferase: SGR_2877, SGR_3484; histidinol-phosphate aminotransferase: SGR_3647, SGR_5451, SGR_5639.
- Tyramine <=> Dopamine. Tyramine + Oxygen + NADH + H+ <=> Dopamine + NAD+ + H2O (R02383, EC 1.14.18.1). Catalysed by tyrosinase: melC2-2, melC2-1.
- Coniferyl alcohol <=> Guaiacyl lignin (R02596, EC 1.11.1.21). Catalysed by catalase-peroxidase: SGR_6387.
- 4-Coumaryl alcohol <=> p-Hydroxyphenyl lignin (R04007, EC 1.11.1.21). Catalysed by catalase-peroxidase: SGR_6387.
- all-trans-Neurosporene <=> beta-Zeacarotene (R04801, EC 5.5.1.19). Catalysed by lycopene beta-cyclase: crtY2, crtY, crtY3.
- Isopentenyl diphosphate + Geranyl diphosphate <=> 2-cis,6-trans-Farnesyl diphosphate. Geranyl diphosphate + Isopentenyl diphosphate <=> 2-cis,6-trans-Farnesyl diphosphate + Diphosphate (R08528, EC 2.5.1.68). Catalysed by short-chain Z-isoprenyl diphosphate synthase: SGR_1991, SGR_2506.
- Dimethylallyl diphosphate <=> tRNA containing 6-isopentenyladenosine. Dimethylallyl diphosphate + tRNA adenine <=> Diphosphate + tRNA containing 6-isopentenyladenosine (R01122, EC 2.5.1.75). Catalysed by tRNA dimethylallyltransferase: miaA (SGR_1729).
- Dimethylallyl diphosphate <=> 1-Hydroxy-2-methyl-2-butenyl 4-diphosphate. Dimethylallyl diphosphate + 2 Oxidized ferredoxin + H2O <=> 1-Hydroxy-2-methyl-2-butenyl 4-diphosphate + 2 Reduced ferredoxin + 2 H+ (R08210, EC 1.17.7.4). Catalysed by 4-hydroxy-3-methylbut-2-en-1-yl diphosphate reductase: SGR_2472.
- Chorismate <=> 3-[(1-Carboxyvinyl)oxy]benzoate. Chorismate <=> 3-[(1-Carboxyvinyl)oxy]benzoate + H2O (R10666, EC 4.2.1.151). Catalysed by chorismate dehydratase: SGR_3001.
- 3-[(1-Carboxyvinyl)oxy]benzoate <=> 6-Amino-6-deoxyfutalosine. S-Adenosyl-L-methionine + 3-[(1-Carboxyvinyl)oxy]benzoate + H2O <=> 6-Amino-6-deoxyfutalosine + L-Methionine + HCO3- (R10667, EC 2.5.1.120). Catalysed by aminodeoxyfutalosine synthase: SGR_4206.
- Dehypoxanthine futalosine <=> Cyclic dehypoxanthine futalosine. Dehypoxanthine futalosine + S-Adenosyl-L-methionine <=> Cyclic dehypoxanthine futalosine + 5'-Deoxyadenosine + L-Methionine (R08588, EC 1.21.98.1). Catalysed by cyclic dehypoxanthinyl futalosine synthase: SGR_2999.
- Cyclic dehypoxanthine futalosine <=> 1,4-Dihydroxy-6-naphthoate. Cyclic dehypoxanthine futalosine <=> 1,4-Dihydroxy-6-naphthoate + Glycerone (R08589, EC 4.1.99.29). Catalysed by 5,8-dihydroxy-2-naphthoate synthase: SGR_3175.
- Menaquinone <=> Menaquinol. Menaquinone + H+ + NADH <=> Menaquinol + NAD+ (R02964, EC 1.6.5.2). Catalysed by NAD(P)H dehydrogenase (quinone): SGR_4078; NAD(P)H dehydrogenase (quinone): SGR_2253, SGR_2932.
- 6-Amino-6-deoxyfutalosine <=> Futalosine. 6-Amino-6-deoxyfutalosine + H2O <=> Futalosine + Ammonia (R10695, EC 3.5.4.40). Catalysed by aminodeoxyfutalosine deaminase: SGR_1841.
- Futalosine <=> Dehypoxanthine futalosine. Futalosine + H2O <=> Dehypoxanthine futalosine + Hypoxanthine (R08587, EC 3.2.2.26). Catalysed by futalosine hydrolase: SGR_3174.
- (2S,3S)-2,3-Dihydro-2,3-dihydroxybenzoate <=> 2,3-Dihydroxybenzoate. (2S,3S)-2,3-Dihydro-2,3-dihydroxybenzoate + NAD+ <=> 2,3-Dihydroxybenzoate + NADH + H+ (R01505, EC 1.3.1.28). Catalysed by 2,3-dihydro-2,3-dihydroxybenzoate dehydrogenase: SGR_6734.
- 2,3-Dihydroxybenzoate <=> Enterochelin. 6 ATP + 3 2,3-Dihydroxybenzoate + 3 L-Serine <=> Enterochelin + 6 AMP + 6 Diphosphate (R07644, EC 6.3.2.14). Catalysed by enterobactin synthetase component D / holo-[acyl-carrier protein] synthase: SGR_665; 2,3-dihydroxybenzoate---[aryl-carrier protein] ligase: SGR_6732.
- Phylloquinol <=> Phylloquinone. Phylloquinone + NADH + H+ <=> Phylloquinol + NAD+ (R03816, EC 1.6.5.2). Catalysed by NAD(P)H dehydrogenase (quinone): SGR_4078; NAD(P)H dehydrogenase (quinone): SGR_2253, SGR_2932.
- L-Valine <=> 3-Methyl-2-oxobutanoic acid. L-Valine + Pyruvate <=> 3-Methyl-2-oxobutanoic acid + L-Alanine (R01215, EC 2.6.1.66). Catalysed by alanine-synthesizing transaminase: SGR_2554, SGR_5548.
- L-Valine <=> 3-Methyl-2-oxobutanoic acid. L-Valine + H2O + NAD+ <=> 3-Methyl-2-oxobutanoic acid + Ammonia + NADH + H+ (R01434, EC 1.4.1.23). Catalysed by valine dehydrogenase (NAD+): SGR_3880.
- 2-Oxoglutarate <=> Succinyl-CoA. 2 Reduced ferredoxin + Succinyl-CoA + CO2 + 2 H+ <=> 2 Oxidized ferredoxin + 2-Oxoglutarate + CoA (R01197, EC 1.2.7.11, 1.2.7.3). Catalysed by 2-oxoglutarate/2-oxoacid ferredoxin oxidoreductase subunit alpha: SGR_2929; 2-oxoglutarate/2-oxoacid ferredoxin oxidoreductase subunit beta: SGR_2930.
- 2-Oxoglutarate <=> Succinyl-CoA. 2-Oxoglutarate + CoA + NAD+ <=> Succinyl-CoA + CO2 + NADH + H+ (R08549, EC 1.2.1.105). Catalysed by dihydrolipoyl dehydrogenase: SGR_5330; multifunctional 2-oxoglutarate metabolism enzyme: SGR_2226.
- L-Glutamate <=> 2-Oxoglutarate. 2 L-Glutamate + NADP+ <=> L-Glutamine + 2-Oxoglutarate + NADPH + H+ (R00114, EC 1.4.1.13). Catalysed by glutamate synthase (NADPH) large chain: SGR_5483; glutamate synthase (NADPH) small chain: SGR_5484.
- L-Glutamate <=> L-Glutamyl 5-phosphate. ATP + L-Glutamate <=> ADP + L-Glutamyl 5-phosphate (R00239, EC 2.7.2.11). Catalysed by glutamate 5-kinase: SGR_4960.
- L-Glutamate <=> N-Acetyl-L-glutamate. Acetyl-CoA + L-Glutamate <=> CoA + N-Acetyl-L-glutamate (R00259, EC 2.3.1.1). Catalysed by amino-acid N-acetyltransferase: SGR_4115; glutamate N-acetyltransferase / amino-acid N-acetyltransferase: SGR_5961; N-acetylglutamate synthase: SGR_2391.
- N-Acetyl-L-glutamate <=> N-Acetyl-L-glutamate 5-phosphate. ATP + N-Acetyl-L-glutamate <=> ADP + N-Acetyl-L-glutamate 5-phosphate (R02649, EC 2.7.2.8). Catalysed by acetylglutamate kinase: SGR_5962.
- L-Glutamate + L-Aspartate 4-semialdehyde <=> 2-Oxoglutarate + L-2,4-Diaminobutanoate (R06977, EC 2.6.1.76). Catalysed by diaminobutyrate-2-oxoglutarate transaminase: SGR_1722, ectB (SGR_5634).
- Links L-2,4-Diaminobutanoate and 1,3-Diaminopropane. L-2,4-Diaminobutanoate <=> 1,3-Diaminopropane + CO2 (R07650, EC 4.1.1.86). Catalysed by L-2,4-diaminobutyrate decarboxylase: SGR_1211, SGR_5512.
- Uroporphyrinogen I <=> Coproporphyrinogen I. Uroporphyrinogen I <=> Coproporphyrinogen I + 4 CO2 (R04972, EC 4.1.1.37). Catalysed by uroporphyrinogen decarboxylase: SGR_1473.
- Coproporphyrinogen III <=> Coproporphyrin III. Coproporphyrinogen III + 3 Oxygen <=> Coproporphyrin III + 3 Hydrogen peroxide (R04178, EC 1.3.3.15). Catalysed by protoporphyrinogen/coproporphyrinogen III oxidase: SGR_1470.
- Protoporphyrin <=> Magnesium protoporphyrin. ATP + Protoporphyrin + Magnesium cation + H2O <=> ADP + Orthophosphate + Magnesium protoporphyrin + 2 H+ (R03877, EC 6.6.1.1). Catalysed by magnesium chelatase subunit D: SGR_5643.
- Heme <=> Heme O. Heme + H2O + trans,trans-Farnesyl diphosphate <=> Heme O + Diphosphate (R07411, EC 2.5.1.141). Catalysed by heme o synthase: SGR_5589.
- Heme O <=> Heme A. Heme O + H2O + 2 Acceptor <=> Heme A + 2 Reduced acceptor (R07412, EC 1.17.99.9). Catalysed by heme a synthase: SGR_5591.
- Heme <=> Biliverdin. Heme + 6 Reduced ferredoxin + 3 Oxygen + 6 H+ <=> Biliverdin + Fe2+ + CO + 6 Oxidized ferredoxin + 3 H2O (R11579, EC 1.14.15.20). Catalysed by heme oxygenase (biliverdin-producing, ferredoxin): SGR_5243.
- 3-Phospho-D-glycerate <=> 3-Phospho-D-glyceroyl phosphate. ATP + 3-Phospho-D-glycerate <=> ADP + 3-Phospho-D-glyceroyl phosphate (R01512, EC 2.7.2.3). Catalysed by phosphoglycerate kinase: SGR_5574.
- 3-Phospho-D-glycerate <=> 3-Phosphonooxypyruvate. 3-Phospho-D-glycerate + NAD+ <=> 3-Phosphonooxypyruvate + NADH + H+ (R01513, EC 1.1.1.95). Catalysed by D-3-phosphoglycerate dehydrogenase / 2-oxoglutarate reductase: SGR_1997, SGR_223.
- L-Serine <=> Pyruvate. L-Serine <=> Pyruvate + Ammonia (R00220, EC 4.3.1.17, 4.3.1.19). Catalysed by L-serine dehydratase: SGR_2048; threonine dehydratase: SGR_2568.
- L-Serine <=> O-Phospho-L-serine. O-Phospho-L-serine + H2O <=> L-Serine + Orthophosphate (R00582, EC 3.1.3.3). Catalysed by phosphoserine phosphatase: SGR_5689.
- O-Phospho-L-serine <=> 3-Phosphonooxypyruvate. O-Phospho-L-serine + 2-Oxoglutarate <=> 3-Phosphonooxypyruvate + L-Glutamate (R04173, EC 2.6.1.52). Catalysed by phosphoserine aminotransferase: SGR_3109.
- L-Serine <=> L-Cysteine. L-Serine + Hydrogen sulfide <=> L-Cysteine + H2O (R00891, EC 4.2.1.22). Catalysed by cystathionine beta-synthase: SGR_4452.
- L-Serine <=> L-Cystathionine. L-Serine + L-Homocysteine <=> L-Cystathionine + H2O (R01290, EC 4.2.1.22). Catalysed by cystathionine beta-synthase: SGR_4452.
- L-Cystathionine <=> L-Cysteine. L-Cystathionine + H2O <=> L-Cysteine + Ammonia + 2-Oxobutanoate (R01001, EC 4.4.1.1). Catalysed by cystathionine gamma-lyase: SGR_3660.
- L-Cystathionine <=> L-Homocysteine. L-Cystathionine + H2O <=> L-Homocysteine + Ammonia + Pyruvate (R01286, EC 4.4.1.13). Catalysed by cysteine-S-conjugate beta-lyase: SGR_3417.
- L-Homocysteine <=> L-Methionine. 5-Methyltetrahydrofolate + L-Homocysteine <=> Tetrahydrofolate + L-Methionine (R00946, EC 2.1.1.13). Catalysed by 5-methyltetrahydrofolate--homocysteine methyltransferase: SGR_5847.
- 2-(2'-Methylthio)ethylmalic acid <=> 3-(2'-Methylthio)ethylmalic acid (R08620, EC 4.2.1.170). Catalysed by 3-isopropylmalate/(R)-2-methylmalate dehydratase large subunit: SGR_1929.
- 2-Oxo-5-methylthiopentanoic acid <=> Homomethionine. 2-Oxo-5-methylthiopentanoic acid + L-Amino acid <=> Homomethionine + 2-Oxo acid (R08622, EC 2.6.1.-). Catalysed by branched-chain amino acid aminotransferase: SGR_1982, SGR_5991.
- L-Homocysteine <=> L-Methionine. 5-Methyltetrahydropteroyltri-L-glutamate + L-Homocysteine <=> Tetrahydropteroyltri-L-glutamate + L-Methionine (R04405, EC 2.1.1.14). Catalysed by 5-methyltetrahydropteroyltriglutamate--homocysteine methyltransferase: SGR_1212.
- L-Homocysteine <=> L-Methionine. S-Methyl-L-methionine + L-Homocysteine <=> 2 L-Methionine (R11063, EC 2.1.1.10). Catalysed by homocysteine S-methyltransferase: SGR_1576.
- D-Glycerate <=> 2-Phospho-D-glycerate. D-Glycerate + ATP <=> 2-Phospho-D-glycerate + ADP (R08572, EC 2.7.1.165). Catalysed by glycerate 2-kinase: SGR_1188, SGR_5115.
- 2-Phospho-D-glycerate <=> Phosphoenolpyruvate. 2-Phospho-D-glycerate <=> Phosphoenolpyruvate + H2O (R00658, EC 4.2.1.11). Catalysed by enolase 1/2/3: SGR_4439, SGR_6721.
- 2-Phospho-D-glycerate <=> 3-Phospho-D-glycerate (R01518, EC 5.4.2.11). Catalysed by 2,3-bisphosphoglycerate-dependent phosphoglycerate mutase: SGR_4005.
- Ammonia <=> L-Glutamine. L-Glutamine + H2O <=> L-Glutamate + Ammonia (R00256, EC 3.5.1.2, 6.3.5.5). Catalysed by glutaminase: SGR_5040, SGR_6768, SGR_683; carbamoyl-phosphate synthase large subunit: SGR_6051; carbamoyl-phosphate synthase small subunit: SGR_6050; phosphoribosylformylglycinamidine synthase subunit PurQ / glutaminase: SGR_3870.
- L-Proline <=> (S)-1-Pyrroline-5-carboxylate. L-Proline + NAD+ <=> (S)-1-Pyrroline-5-carboxylate + NADH + H+ (R01248, EC 1.5.1.2). Catalysed by pyrroline-5-carboxylate reductase: SGR_4141.
- L-Proline <=> (S)-1-Pyrroline-5-carboxylate. L-Proline + NADP+ <=> (S)-1-Pyrroline-5-carboxylate + NADPH + H+ (R01251, EC 1.5.1.2). Catalysed by pyrroline-5-carboxylate reductase: SGR_4141.
- L-Proline <=> (S)-1-Pyrroline-5-carboxylate. L-Proline + Quinone <=> (S)-1-Pyrroline-5-carboxylate + Hydroquinone (R01253, EC 1.5.5.2). Catalysed by proline dehydrogenase: SGR_1989.
- ATP + Glycerol <=> ADP + sn-Glycerol 3-phosphate (R00847, EC 2.7.1.30). Catalysed by glycerol kinase: SGR_5844, SGR_6420.
- Links sn-Glycerol 3-phosphate and Glycerol. sn-Glycerol 3-phosphate + H2O <=> Glycerol + Orthophosphate (R00841, EC 3.1.3.21). Catalysed by glycerol-1-phosphatase: SGR_5709.
- Links D-Glyceraldehyde and D-Glycerate. D-Glyceraldehyde + NAD+ + H2O <=> D-Glycerate + NADH + H+ (R01752, EC 1.2.1.3). Catalysed by aldehyde dehydrogenase (NAD+): SGR_2630, SGR_4071, SGR_5177, SGR_5794, SGR_6067.
- CDP-diacylglycerol <=> Phosphatidylserine. CDP-diacylglycerol + L-Serine <=> CMP + Phosphatidylserine (R01800, EC 2.7.8.8). Catalysed by CDP-diacylglycerol---serine O-phosphatidyltransferase: SGR_1176.
- Phosphatidylserine <=> Phosphatidylethanolamine. Phosphatidylserine <=> Phosphatidylethanolamine + CO2 (R02055, EC 4.1.1.65). Catalysed by phosphatidylserine decarboxylase: SGR_1175.
- Phosphatidate <=> CDP-diacylglycerol. CTP + Phosphatidate <=> Diphosphate + CDP-diacylglycerol (R01799, EC 2.7.7.41). Catalysed by phosphatidate cytidylyltransferase: SGR_1859.
- Phosphatidate <=> 1-Acyl-sn-glycerol 3-phosphate. Phosphatidate + CoA <=> 1-Acyl-sn-glycerol 3-phosphate + Acyl-CoA (R02241, EC 2.3.1.51). Catalysed by 1-acyl-sn-glycerol-3-phosphate acyltransferase: SGR_5381, SGR_5740, SGR_5972, SGR_6303.
- Phosphatidylcholine <=> 1,2-Diacyl-sn-glycerol. Phosphatidylcholine + H2O <=> 1,2-Diacyl-sn-glycerol + Choline phosphate (R01312, EC 3.1.4.3). Catalysed by phospholipase C: SGR_2014, SGR_887.
- 1,2-Diacyl-sn-glycerol <=> Phosphatidate. ATP + 1,2-Diacyl-sn-glycerol <=> ADP + Phosphatidate (R02240, EC 2.7.1.107). Catalysed by diacylglycerol kinase (ATP): SGR_5872.
- Links Triacylglycerol and 1,2-Diacyl-sn-glycerol. Triacylglycerol + CoA <=> 1,2-Diacyl-sn-glycerol + Acyl-CoA (R02251, EC 2.3.1.20). Catalysed by wax synthase / diacylglycerol O-acyltransferase: SGR_725.
- Phosphatidylethanolamine <=> 1,2-Diacyl-sn-glycerol. Phosphatidylethanolamine + H2O <=> 1,2-Diacyl-sn-glycerol + Ethanolamine phosphate (R02052, EC 3.1.4.3). Catalysed by phospholipase C: SGR_2014, SGR_887.
- ADP <=> ATP. ATP + NDP <=> ADP + Nucleoside triphosphate (R00331, EC 2.7.4.6). Catalysed by nucleoside-diphosphate kinase: SGR_4930.
